Histidine metabolism in Geobacter bemidjiensis (strain Bem / ATCC BAA-1014 / DSM 16622)
Subsystem of Path2Models BMID000000140854, a genome-scale metabolic model of Geobacter bemidjiensis (strain Bem / ATCC BAA-1014 / DSM 16622). It holds 10 reactions and 22 genes.
The model assigns no subsystems; reactions are grouped by the KEGG pathway of their KEGG reaction, so a group may be only a fragment of its pathway. Arrows are two-way because the pipeline did not curate directions.

reaction | equation | compartment | EC | gene rule | PMID
MNXR55088_i: 1-(5-phospho-D-ribosyl)-ATP:diphosphate phospho-alpha-D-ribosyl-transferase | ATP + 5-phosphoribosyl diphosphate <=> diphosphate(3-) + 1-(5-phospho-D-ribosyl)-ATP | intracellular | 2.4.2.17 | Gbem_0553 or Gbem_0727 or Gbem_3706 or MetaCyc_GHFR_560_MONOMER or MetaCyc_GHFR_733_MONOMER or MetaCyc_GHFR_3775_MONOMER | -
MNXR4426_i: Phosphoribosyl-ATP pyrophosphohydrolase | H(+) + diphosphate(3-) + 1-(5-phosphoribosyl)-5'-AMP <=> 1-(5-phospho-D-ribosyl)-ATP + H2O | intracellular | 3.6.1.31 | Gbem_3699 or MetaCyc_GHFR_3768_MONOMER | -
MNXR31722_i: 5-Amino-2-oxopentanoate:2-oxoglutarate aminotransferase | 3-(imidazol-4-yl)-2-oxopropyl phosphate(2-) + L-glutamate <=> L-histidinol phosphate(1-) + 2-oxoglutarate | intracellular | 2.6.1.9 | Gbem_0236 or MetaCyc_GHFR_239_MONOMER | -
MNXR2969_i: L-Histidinol-phosphate phosphohydrolase | L-histidinol(1+) + phosphate <=> L-histidinol phosphate(1-) + H2O | intracellular | 3.1.3.15 | MetaCyc_GHFR_3772_MONOMER | -
MNXR3090_i: D-erythro-1-(Imidazol-4-yl)glycerol 3-phosphate hydro-lyase | 3-(imidazol-4-yl)-2-oxopropyl phosphate(2-) + H2O <=> D-erythro-1-(imidazol-4-yl)glycerol 3-phosphate(2-) | intracellular | 4.2.1.19 | Gbem_3703 or MetaCyc_GHFR_3772_MONOMER | -
MNXR31741_i: R04558 | H(+) + D-erythro-1-(imidazol-4-yl)glycerol 3-phosphate(2-) + 5-amino-1-(5-phospho-D-ribosyl)imidazole-4-carboxamide(2-) + L-glutamate <=> 5-[(5-phospho-1-deoxy-D-ribulos-1-ylimino)methylamino]-1-(5-phospho-D-ribosyl)imidazole-4-carboxamide + L-glutamine zwitterion | intracellular | 2.4.2.-, 4.1.3.- | Gbem_3700 or Gbem_3702 or MetaCyc_GHFR_3769_MONOMER or MetaCyc_GHFR_3771_MONOMER | -
MNXR4439_i: N-(5'-Phospho-D-ribosylformimino)-5-amino-1- (5''-phospho-D-ribosyl)-4-imidazolecarboxamide ketol-isomerase | 1-(5-phospho-D-ribosyl)-5-[(5-phospho-D-ribosylamino)methylideneamino]imidazole-4-carboxamide(4-) <=> 5-[(5-phospho-1-deoxy-D-ribulos-1-ylimino)methylamino]-1-(5-phospho-D-ribosyl)imidazole-4-carboxamide | intracellular | 5.3.1.16 | Gbem_3701 or MetaCyc_GHFR_3770_MONOMER | -
MNXR4424_i: 1-(5-phospho-D-ribosyl)-AMP 1,6-hydrolase | 1-(5-phospho-D-ribosyl)-5-[(5-phospho-D-ribosylamino)methylideneamino]imidazole-4-carboxamide(4-) <=> 1-(5-phosphoribosyl)-5'-AMP + H2O | intracellular | 3.5.4.19 | Gbem_0726 or MetaCyc_GHFR_732_MONOMER | -
MNXR59227_i: L-histidinal:NAD+ oxidoreductase | H2O + L-histidinal + NAD(+) <=> 2 H(+) + NADH(2-) + L-histidine zwitterion | intracellular | 1.1.1.23 | Gbem_3704 or MetaCyc_GHFR_3773_MONOMER | -
MNXR58251_i: L-Histidinol:NAD+ oxidoreductase | H(+) + NADH(2-) + L-histidinal <=> L-histidinol(1+) + NAD(+) | intracellular | 1.1.1.23 | Gbem_3704 or MetaCyc_GHFR_3773_MONOMER | -